Model Exported from COBRA Toolbox (emilpaulitz/PCM): Selenocompound metabolism
Organism: an organism or community that the file does not name
15 reactions and 10 genes.

- Selenate [cytosol] <-> Selenate [chloroplast]. Diffusion of selenate (analogously to SO4), no gene assigned.
- Adenosine 5-triphosphate + H+, proton + Selenate -> Diphosphate, Pyrophosphate + Adenylyl selenate in the chloroplast. ATP:selenate adenylyltransferase (EC 2.7.7.4), encoded by At1g19920 or At3g22890 or At4g14680 or At5g43780. Imported from aragem model, gpr from Uniprot
- 3 NADPH + 5 H+, proton + Selenite -> 3 H2O, water + 3 NADP+ + Hydrogen selenide in the chloroplast. hydrogen selenide:NADP+ oxidoreductase (EC 1.8.1.9), encoded by ATTanz_1_2G40860.
- 3 H2O, water + 6 Oxidized ferredoxin + Hydrogen selenide <-> 8 H+, proton + 6 Reduced ferredoxin + Selenite in the chloroplast. Hydrogen-sulfide:ferredoxin oxidoreductase (EC 1.8.7.1), encoded by ATTanz_1_5G13420.
- NADH + H+, proton + L-Selenocysteine <-> NAD+ + L-Alanine + Hydrogen selenide in the chloroplast. L-selenocysteine selenide-lyase (L-alanine-forming) (EC 4.4.1.16), encoded by ATTanz_1_1G17330.
- O-Acetyl-L-serine + Hydrogen selenide -> Acetate + H+, proton + L-Selenocysteine in the chloroplast. O3-Acetyl-L-serine acetate-lyase (adding hydrogen sulfide) (EC 2.5.1.47), encoded by ATTanz_1_2G42990.
- S-Adenosylmethionine + L-Selenocysteine <-> Adenosylhomocysteine + H+, proton + Se-Methyl-L-selenocysteine in the chloroplast. S-adenosyl-L-methionine:thiol S-methyltransferase (EC 2.1.1.9), no gene assigned.
- S-Adenosylmethionine + Methaneselenol <-> Adenosylhomocysteine + H+, proton + Dimethyl selenide in the chloroplast. S-adenosyl-L-methionine:methaneselenol Se-methyltransferase (EC 2.1.1.-), no gene assigned.
- H2O, water + Se-Methyl-L-selenocysteine -> Ammonia + Pyruvate + Methaneselenol in the chloroplast. Se-methyl-L-selenocysteine methaneselenol-lyase (deaminating; pyruvate-forming) (EC 4.4.1.1, 4.4.1.13), encoded by At3g57050.
- O-Phosphohomoserine + L-Selenocysteine -> Orthophosphate + L-Selenocystathionine in the chloroplast. plant cystathionine gamma-synthase (EC 2.5.1.48), encoded by At3g01120.
- H2O, water + L-Selenocystathionine -> Ammonia + Pyruvate + Selenohomocysteine in the chloroplast. selenocystathionine L-homocysteine-lyase (deaminating) (EC 4.4.1.13), encoded by At3g57050.
- Selenohomocysteine [chloroplast] -> Selenohomocysteine [cytosol]. Transport of Selenohomocysteine, no gene assigned.
Boundary reactions, cytosol, both ways: Selenate.
Boundary reactions, cytosol, leaves the system: Selenohomocysteine.
Boundary reactions, chloroplast, leaves the system: Dimethyl selenide.

Genes: ATTanz_1_2G40860, ATTanz_1_5G13420, ATTanz_1_2G42990, ATTanz_1_1G17330, At1g19920, At3g22890, At4g14680, At5g43780, At3g57050, At3g01120